Microbial metabolism in diverse environments - Candidatus Nanopelagicus limnae
KEGG pathway abam01120
Organism: Candidatus Nanopelagicus limnae (Prokaryotes > Bacteria > Actinomycetota > Nanopelagicus)
Derived from the reference map by orthology, which does not show that the pathway is active here.
Class: Pathway map

Pentose phosphate pathway, non-oxidative phase, fructose-6P => ribose-5P (module M00007, complete in this genome)
1) D-Fructose 6-phosphate + D-Glyceraldehyde 3-phosphate <=> D-Erythrose 4-phosphate + D-Xylulose 5-phosphate (R01067, EC 2.2.1.1). Catalysed by transketolase: B1s21122_03585.
2) D-Erythrose 4-phosphate + D-Fructose 6-phosphate <=> Sedoheptulose 7-phosphate + D-Glyceraldehyde 3-phosphate. Sedoheptulose 7-phosphate + D-Glyceraldehyde 3-phosphate <=> D-Erythrose 4-phosphate + D-Fructose 6-phosphate (R08575, EC 2.2.1.2). Catalysed by transaldolase: tal (B1s21122_03590).
3) Sedoheptulose 7-phosphate + D-Glyceraldehyde 3-phosphate <=> D-Ribose 5-phosphate + D-Xylulose 5-phosphate (R01641, EC 2.2.1.1). Catalysed by transketolase: B1s21122_03585.
4) D-Xylulose 5-phosphate <=> D-Ribulose 5-phosphate. D-Ribulose 5-phosphate <=> D-Xylulose 5-phosphate (R01529, EC 5.1.3.1). Catalysed by ribulose-phosphate 3-epimerase: rpe (B1s21122_03200).
5) D-Ribulose 5-phosphate <=> D-Ribose 5-phosphate. D-Ribose 5-phosphate <=> D-Ribulose 5-phosphate (R01056, EC 5.3.1.6). Catalysed by ribose 5-phosphate isomerase B: B1s21122_04700.

CAM (Crassulacean acid metabolism), dark (module M00168, complete in this genome)
1) Phosphoenolpyruvate + CO2 <=> Oxaloacetate. Orthophosphate + Oxaloacetate <=> H2O + Phosphoenolpyruvate + CO2 (R00345, EC 4.1.1.31). Catalysed by phosphoenolpyruvate carboxylase: B1s21122_05505.
2) Oxaloacetate <=> (S)-Malate. (S)-Malate + NAD+ <=> Oxaloacetate + NADH + H+ (R00342, EC 1.1.1.37). Catalysed by malate dehydrogenase: B1s21122_01105.

Reductive pentose phosphate cycle (Calvin cycle) (module M00165, partly present)
1) CO2 + D-Ribulose 1,5-bisphosphate <=> 3-Phospho-D-glycerate. Reaction R00024. No gene is listed for this step.
2) 3-Phospho-D-glycerate <=> 3-Phospho-D-glyceroyl phosphate. ATP + 3-Phospho-D-glycerate <=> ADP + 3-Phospho-D-glyceroyl phosphate (R01512, EC 2.7.2.3). Catalysed by phosphoglycerate kinase: pgk (B1s21122_03615).
3) 3-Phospho-D-glyceroyl phosphate <=> D-Glyceraldehyde 3-phosphate. D-Glyceraldehyde 3-phosphate + Orthophosphate + NAD+ <=> 3-Phospho-D-glyceroyl phosphate + NADH + H+ (R01061, EC 1.2.1.12). Catalysed by glyceraldehyde 3-phosphate dehydrogenase (phosphorylating): gap (B1s21122_03620).
4) D-Glyceraldehyde 3-phosphate <=> Glycerone phosphate (R01015, EC 5.3.1.1). Catalysed by triosephosphate isomerase (TIM): B1s21122_03610.
5) D-Glyceraldehyde 3-phosphate + Glycerone phosphate <=> D-Fructose 1,6-bisphosphate. D-Fructose 1,6-bisphosphate <=> Glycerone phosphate + D-Glyceraldehyde 3-phosphate (R01068, EC 4.1.2.13). Catalysed by fructose-bisphosphate aldolase, class I: B1s21122_02895.
6) D-Fructose 1,6-bisphosphate <=> D-Fructose 6-phosphate. D-Fructose 1,6-bisphosphate + H2O <=> D-Fructose 6-phosphate + Orthophosphate (R00762, EC 3.1.3.11). Catalysed by fructose-1,6-bisphosphatase II: glpX (B1s21122_05025).
7) D-Fructose 6-phosphate + D-Glyceraldehyde 3-phosphate <=> D-Erythrose 4-phosphate + D-Xylulose 5-phosphate. Reaction R01067 (B1s21122_03585), as in step 1 of module M00007.
8) D-Erythrose 4-phosphate + Glycerone phosphate <=> Sedoheptulose 1,7-bisphosphate. Sedoheptulose 1,7-bisphosphate <=> Glycerone phosphate + D-Erythrose 4-phosphate (R01829, EC 4.1.2.13). Catalysed by fructose-bisphosphate aldolase, class I: B1s21122_02895.
9) From the product of step 7: D-Erythrose 4-phosphate + D-Fructose 6-phosphate <=> Sedoheptulose 7-phosphate + D-Glyceraldehyde 3-phosphate. Reaction R08575 (tal), as in step 2 of module M00007.
10) From the product of step 8: Sedoheptulose 1,7-bisphosphate <=> Sedoheptulose 7-phosphate. Reaction R01845. No gene is listed for this step.
11) Sedoheptulose 7-phosphate + D-Glyceraldehyde 3-phosphate <=> D-Ribose 5-phosphate + D-Xylulose 5-phosphate. Reaction R01641 (B1s21122_03585), as in step 3 of module M00007.
12) D-Ribose 5-phosphate <=> D-Ribulose 5-phosphate. Reaction R01056 (B1s21122_04700), as in step 5 of module M00007.
13) From the product of step 11: D-Xylulose 5-phosphate <=> D-Ribulose 5-phosphate. Reaction R01529 (rpe), as in step 4 of module M00007.
14) D-Ribulose 5-phosphate <=> D-Ribulose 1,5-bisphosphate. Reaction R01523. No gene is listed for this step.

Reductive citrate cycle (Arnon-Buchanan cycle) (module M00173, partly present)
1) Acetyl-CoA <=> Pyruvate. Reaction R01196 or R10866. No gene is listed for this step.
2) Pyruvate <=> Phosphoenolpyruvate. ATP + Pyruvate + Orthophosphate <=> AMP + Phosphoenolpyruvate + Diphosphate (R00206, EC 2.7.9.1). Catalysed by pyruvate, orthophosphate dikinase: ppdK (B1s21122_05510).
3) Phosphoenolpyruvate <=> Oxaloacetate. Reaction R00345 (B1s21122_05505), as in step 1 of module M00168.
4) Oxaloacetate <=> (S)-Malate. Reaction R00342 (B1s21122_01105), as in step 2 of module M00168.
5) (S)-Malate <=> Fumarate. (S)-Malate <=> Fumarate + H2O (R01082, EC 4.2.1.2). Catalysed by fumarate hydratase, class I: B1s21122_05395.
6) Fumarate <=> Succinate. Quinone + Succinate <=> Hydroquinone + Fumarate (R02164, EC 1.3.5.1). Catalysed by succinate dehydrogenase flavoprotein subunit: B1s21122_00105; succinate dehydrogenase iron-sulfur subunit: B1s21122_00110.
7) Succinate <=> Succinyl-CoA. ATP + Succinate + CoA <=> ADP + Orthophosphate + Succinyl-CoA (R00405, EC 6.2.1.5). Catalysed by succinyl-CoA synthetase alpha subunit: B1s21122_01085; succinyl-CoA synthetase beta subunit: B1s21122_01080.
8) Succinyl-CoA <=> 2-Oxoglutarate. Reaction R01197. No gene is listed for this step.
9) 2-Oxoglutarate <=> Isocitrate. Isocitrate + NADP+ <=> 2-Oxoglutarate + CO2 + NADPH + H+ (R00267, EC 1.1.1.42). Catalysed by isocitrate dehydrogenase: B1s21122_01110.
10) Isocitrate <=> cis-Aconitate. Isocitrate <=> cis-Aconitate + H2O (R01900, EC 4.2.1.3). Catalysed by aconitate hydratase A / 2-methylisocitrate dehydratase: acnA (B1s21122_02505).
11) cis-Aconitate <=> Citrate. Citrate <=> cis-Aconitate + H2O (R01325, EC 4.2.1.3). Catalysed by aconitate hydratase A / 2-methylisocitrate dehydratase: acnA.
12) Citrate <=> (3S)-Citryl-CoA. Reaction R01322. No gene is listed for this step.
13) (3S)-Citryl-CoA <=> Oxaloacetate + Acetyl-CoA. Reaction R00354. No gene is listed for this step.

Pentose phosphate pathway (Pentose phosphate cycle) (module M00004, partly present)
1) beta-D-Glucose 6-phosphate <=> D-Glucono-1,5-lactone 6-phosphate. Reaction R02736 or R10907. No gene is listed for this step.
2) D-Glucono-1,5-lactone 6-phosphate <=> 6-Phospho-D-gluconate. Reaction R02035. No gene is listed for this step.
3) 6-Phospho-D-gluconate <=> D-Ribulose 5-phosphate. Reaction R01528 or R10221. No gene is listed for this step.
4) D-Ribulose 5-phosphate <=> D-Xylulose 5-phosphate. Reaction R01529 (rpe), as in step 4 of module M00007.
5) From the product of step 3: D-Ribulose 5-phosphate <=> D-Ribose 5-phosphate. Reaction R01056 (B1s21122_04700), as in step 5 of module M00007.
6) D-Ribose 5-phosphate + D-Xylulose 5-phosphate <=> Sedoheptulose 7-phosphate + D-Glyceraldehyde 3-phosphate. Reaction R01641 (B1s21122_03585), as in step 3 of module M00007.
7) Sedoheptulose 7-phosphate + D-Glyceraldehyde 3-phosphate <=> D-Erythrose 4-phosphate + D-Fructose 6-phosphate. Reaction R08575 (tal), as in step 2 of module M00007.
8) D-Erythrose 4-phosphate + D-Xylulose 5-phosphate <=> D-Fructose 6-phosphate + D-Glyceraldehyde 3-phosphate. Reaction R01067 (B1s21122_03585), as in step 1 of module M00007.
9) D-Fructose 6-phosphate <=> alpha-D-Glucose 6-phosphate. alpha-D-Glucose 6-phosphate <=> D-Fructose 6-phosphate (R13199, EC 5.3.1.9). Catalysed by glucose-6-phosphate isomerase: B1s21122_03595.
10) alpha-D-Glucose 6-phosphate <=> beta-D-Glucose 6-phosphate (R02739, EC 5.3.1.9). Catalysed by glucose-6-phosphate isomerase: B1s21122_03595.

Methylcitrate cycle (module M00982, partly present)
1) Oxaloacetate + Propanoyl-CoA <=> 2-Methylcitrate. 2-Methylcitrate + CoA <=> Propanoyl-CoA + Oxaloacetate + H2O (R00931, EC 2.3.3.5). Catalysed by 2-methylcitrate synthase: B1s21122_04875.
2) 2-Methylcitrate <=> 2-Methyl-trans-aconitate. Reaction R11263. No gene is listed for this step.
3) 2-Methyl-trans-aconitate <=> (Z)-But-2-ene-1,2,3-tricarboxylate. Reaction R11264. No gene is listed for this step.
* Alternative to steps 2-3: 2-Methylcitrate <=> (Z)-But-2-ene-1,2,3-tricarboxylate. 2-Methylcitrate <=> (Z)-But-2-ene-1,2,3-tricarboxylate + H2O (R04424, EC 4.2.1.79). Catalysed by 2-methylcitrate dehydratase: prpD (B1s21122_04870).
4) (Z)-But-2-ene-1,2,3-tricarboxylate <=> (2S,3R)-3-Hydroxybutane-1,2,3-tricarboxylate. (2S,3R)-3-Hydroxybutane-1,2,3-tricarboxylate <=> (Z)-But-2-ene-1,2,3-tricarboxylate + H2O (R04425, EC 4.2.1.99). Catalysed by aconitate hydratase A / 2-methylisocitrate dehydratase: acnA.
5) (2S,3R)-3-Hydroxybutane-1,2,3-tricarboxylate <=> Succinate. (2S,3R)-3-Hydroxybutane-1,2,3-tricarboxylate <=> Pyruvate + Succinate (R00409, EC 4.1.3.30). Catalysed by methylisocitrate lyase: B1s21122_04880.
6) Succinate <=> Fumarate. Reaction R02164 (B1s21122_00105, B1s21122_00110), as in step 6 of module M00173.
7) Fumarate <=> (S)-Malate. Reaction R01082 (B1s21122_05395), as in step 5 of module M00173.
8) (S)-Malate <=> Oxaloacetate. Reaction R00342 (B1s21122_01105), as in step 2 of module M00168.

Semi-phosphorylative Entner-Doudoroff pathway, gluconate => glycerate-3P (module M00308, partly present)
1) D-Gluconic acid <=> 2-Dehydro-3-deoxy-D-gluconate. Reaction R01538. No gene is listed for this step.
2) 2-Dehydro-3-deoxy-D-gluconate <=> 2-Dehydro-3-deoxy-6-phospho-D-gluconate. ATP + 2-Dehydro-3-deoxy-D-gluconate <=> ADP + 2-Dehydro-3-deoxy-6-phospho-D-gluconate (R01541, EC 2.7.1.45). Catalysed by 2-dehydro-3-deoxygluconokinase: B1s21122_01925.
3) 2-Dehydro-3-deoxy-6-phospho-D-gluconate <=> D-Glyceraldehyde 3-phosphate + Pyruvate (R05605, EC 4.1.2.14). Catalysed by 2-dehydro-3-deoxyphosphogluconate aldolase / (4S)-4-hydroxy-2-oxoglutarate aldolase: B1s21122_01930.
4) D-Glyceraldehyde 3-phosphate <=> 3-Phospho-D-glyceroyl phosphate. Reaction R01061 (gap), as in step 3 of module M00165.
5) 3-Phospho-D-glyceroyl phosphate <=> 3-Phospho-D-glycerate. Reaction R01512 (pgk), as in step 2 of module M00165.

Further reactions
* Acetoacetyl-CoA <=> Acetyl-CoA. 2 Acetyl-CoA <=> CoA + Acetoacetyl-CoA (R00238, EC 2.3.1.16). Catalysed by acetyl-CoA acyltransferase: B1s21122_02520.
* Oxaloacetate + Acetyl-CoA <=> Citrate. Citrate + CoA <=> Acetyl-CoA + H2O + Oxaloacetate (R00351, EC 2.3.3.1, 2.3.3.5). Catalysed by citrate synthase: B1s21122_05665; 2-methylcitrate synthase: B1s21122_04875.
* Isocitrate <=> Oxalosuccinate. Isocitrate + NADP+ <=> Oxalosuccinate + NADPH + H+ (R01899, EC 1.1.1.42). Catalysed by isocitrate dehydrogenase: B1s21122_01110.
* Oxalosuccinate <=> 2-Oxoglutarate. Oxalosuccinate <=> 2-Oxoglutarate + CO2 (R00268, EC 1.1.1.42). Catalysed by isocitrate dehydrogenase: B1s21122_01110.
* 2-Oxoglutarate <=> L-Glutamate. L-Glutamate + NADP+ + H2O <=> 2-Oxoglutarate + Ammonia + NADPH + H+ (R00248, EC 1.4.1.13, 1.4.1.3). Catalysed by glutamate dehydrogenase (NAD(P)+): B1s21122_04785; glutamate synthase (NADPH) large chain: B1s21122_03700; glutamate synthase (NADPH) small chain: gltD (B1s21122_03695).
* 5-Aminopentanoate <=> 5-Oxopentanoate. 5-Aminopentanoate + 2-Oxoglutarate <=> 5-Oxopentanoate + L-Glutamate (R02274, EC 2.6.1.48). Catalysed by 4-aminobutyrate aminotransferase / (S)-3-amino-2-methylpropionate transaminase / 5-aminovalerate transaminase: gabT (B1s21122_04445).
* 5-Oxopentanoate <=> Glutarate. 5-Oxopentanoate + NAD+ + H2O <=> Glutarate + NADH + H+ (R02401, EC 1.2.1.20). Catalysed by succinate-semialdehyde dehydrogenase / glutarate-semialdehyde dehydrogenase: B1s21122_06060.
* (S)-2-Hydroxyglutarate <=> 2-Oxoglutarate. (S)-2-Hydroxyglutarate + Quinone <=> 2-Oxoglutarate + Hydroquinone (R12217, EC 1.1.5.13). Catalysed by (S)-2-hydroxyglutarate dehydrogenase: B1s21122_06275.
* Glutaryl-CoA <=> Crotonoyl-CoA. Glutaryl-CoA + Electron-transferring flavoprotein <=> Crotonoyl-CoA + Reduced electron-transferring flavoprotein + CO2 (R02488, EC 1.3.8.6). Catalysed by glutaryl-CoA dehydrogenase: B1s21122_02840.
* Glycine <=> L-Serine. 5,10-Methylenetetrahydrofolate + Glycine + H2O <=> Tetrahydrofolate + L-Serine (R00945, EC 2.1.2.1). Catalysed by glycine hydroxymethyltransferase: B1s21122_05085.
* 2-Phospho-D-glycerate <=> Phosphoenolpyruvate. 2-Phospho-D-glycerate <=> Phosphoenolpyruvate + H2O (R00658, EC 4.2.1.11). Catalysed by enolase 1/2/3: B1s21122_04970, B1s21122_05485.
* trans-Cinnamate <=> cis-3-(3-Carboxyethenyl)-3,5-cyclohexadiene-1,2-diol. trans-Cinnamate + Oxygen + NADH + H+ <=> cis-3-(3-Carboxyethenyl)-3,5-cyclohexadiene-1,2-diol + NAD+ (R06783, EC 1.14.12.19). Catalysed by 3-phenylpropionate/trans-cinnamate dioxygenase ferredoxin component: B1s21122_03560.
* 3-Oxoadipyl-CoA <=> Succinyl-CoA. Succinyl-CoA + Acetyl-CoA <=> CoA + 3-Oxoadipyl-CoA (R00829, EC 2.3.1.16). Catalysed by acetyl-CoA acyltransferase: B1s21122_02520.
* Acetate <=> Acetyl-CoA. ATP + Acetate + CoA <=> AMP + Diphosphate + Acetyl-CoA (R00235, EC 6.2.1.1). Catalysed by acetyl-CoA synthetase: acs (B1s21122_05970).
* 10-Formyltetrahydrofolate <=> 5,10-Methenyltetrahydrofolate. 5,10-Methenyltetrahydrofolate + H2O <=> 10-Formyltetrahydrofolate + H+ (R01655, EC 3.5.4.9). Catalysed by methylenetetrahydrofolate dehydrogenase (NADP+) / methenyltetrahydrofolate cyclohydrolase: B1s21122_01095.
* 5,10-Methenyltetrahydrofolate <=> 5,10-Methylenetetrahydrofolate. 5,10-Methylenetetrahydrofolate + NADP+ <=> 5,10-Methenyltetrahydrofolate + NADPH (R01220, EC 1.5.1.5). Catalysed by methylenetetrahydrofolate dehydrogenase (NADP+) / methenyltetrahydrofolate cyclohydrolase: B1s21122_01095.
* 5,10-Methylenetetrahydrofolate <=> 5-Methyltetrahydrofolate. 5-Methyltetrahydrofolate + NAD+ <=> 5,10-Methylenetetrahydrofolate + NADH + H+ (R07168, EC 1.5.1.54). Catalysed by methylenetetrahydrofolate reductase (NADH): metF (B1s21122_03925).
* (2R)-3-Sulfolactate <=> 3-Sulfopyruvate. (2R)-3-Sulfolactate + NAD+ <=> 3-Sulfopyruvate + NADH + H+ (R07136, EC 1.1.1.37). Catalysed by malate dehydrogenase: B1s21122_01105.
* L-Aspartate <=> 4-Phospho-L-aspartate. ATP + L-Aspartate <=> ADP + 4-Phospho-L-aspartate (R00480, EC 2.7.2.4). Catalysed by aspartate kinase: B1s21122_06035.
* 4-Phospho-L-aspartate <=> L-Aspartate 4-semialdehyde. L-Aspartate 4-semialdehyde + Orthophosphate + NADP+ <=> 4-Phospho-L-aspartate + NADPH + H+ (R02291, EC 1.2.1.11). Catalysed by aspartate-semialdehyde dehydrogenase: B1s21122_06030.
* D-Altronate <=> 2-Dehydro-3-deoxy-D-gluconate. D-Altronate <=> 2-Dehydro-3-deoxy-D-gluconate + H2O (R01540, EC 4.2.1.7). Catalysed by altronate dehydratase large subunit: B1s21122_02245, B1s21122_02250.
* 3-Oxopropanoate <=> Acetyl-CoA. 3-Oxopropanoate + CoA + NAD+ <=> Acetyl-CoA + CO2 + NADH + H+ (R00705, EC 1.2.1.18, 1.2.1.27). Catalysed by malonate-semialdehyde dehydrogenase (acetylating) / methylmalonate-semialdehyde dehydrogenase: mmsA (B1s21122_01465).
* 3-Oxopropanoate <=> Acetyl-CoA. 3-Oxopropanoate + CoA + NADP+ <=> Acetyl-CoA + CO2 + NADPH + H+ (R00706, EC 1.2.1.18). Catalysed by malonate-semialdehyde dehydrogenase (acetylating) / methylmalonate-semialdehyde dehydrogenase: mmsA.
* D-Ribulose 5-phosphate + Formaldehyde <=> D-arabino-Hex-3-ulose 6-phosphate (R05338, EC 4.1.2.43). Catalysed by 3-hexulose-6-phosphate synthase: B1s21122_01895.
* D-Fructose 6-phosphate <=> D-Fructose 1,6-bisphosphate. ATP + D-Fructose 6-phosphate <=> ADP + D-Fructose 1,6-bisphosphate (R00756, EC 2.7.1.11). Catalysed by ATP-dependent phosphofructokinase / diphosphate-dependent phosphofructokinase: B1s21122_03995.
* Acetaldehyde <=> Acetate. Acetaldehyde + NAD+ + H2O <=> Acetate + NADH + H+ (R00710, EC 1.2.1.3). Catalysed by aldehyde dehydrogenase (NAD+): B1s21122_01175.
* Pyruvate <=> Phosphoenolpyruvate. ATP + Pyruvate <=> ADP + Phosphoenolpyruvate (R00200, EC 2.7.1.40). Catalysed by pyruvate kinase: pyk (B1s21122_03690).
* Pyruvate <=> Acetyl-CoA. Pyruvate + CoA + NAD+ <=> Acetyl-CoA + CO2 + NADH + H+ (R00209, EC 1.2.1.104). Catalysed by pyruvate dehydrogenase E1 component: aceE (B1s21122_01530); dihydrolipoyl dehydrogenase: lpdA (B1s21122_02700); pyruvate dehydrogenase E2 component (dihydrolipoyllysine-residue acetyltransferase): sucB (B1s21122_02695).
* Succinate semialdehyde <=> Succinate. Succinate semialdehyde + NAD+ + H2O <=> Succinate + NADH + H+ (R00713, EC 1.2.1.16). Catalysed by succinate-semialdehyde dehydrogenase / glutarate-semialdehyde dehydrogenase: B1s21122_06060.
* Succinate semialdehyde <=> Succinate. Succinate semialdehyde + NADP+ + H2O <=> Succinate + NADPH + H+ (R00714, EC 1.2.1.16, 1.2.1.79). Catalysed by succinate-semialdehyde dehydrogenase / glutarate-semialdehyde dehydrogenase: B1s21122_06060.
* L-Glutamate <=> L-Glutamine. 2 L-Glutamate + NADP+ <=> L-Glutamine + 2-Oxoglutarate + NADPH + H+ (R00114, EC 1.4.1.13). Catalysed by glutamate synthase (NADPH) large chain: B1s21122_03700; glutamate synthase (NADPH) small chain: gltD.
* L-Glutamate <=> 2-Oxoglutarate. L-Glutamate + NAD+ + H2O <=> 2-Oxoglutarate + Ammonia + NADH + H+ (R00243, EC 1.4.1.3). Catalysed by glutamate dehydrogenase (NAD(P)+): B1s21122_04785.
* 2-Oxoglutarate <=> Succinyl-CoA. 2-Oxoglutarate + CoA + NAD+ <=> Succinyl-CoA + CO2 + NADH + H+ (R08549, EC 1.2.1.105). Catalysed by dihydrolipoyl dehydrogenase: lpdA; multifunctional 2-oxoglutarate metabolism enzyme: kgd (B1s21122_05265).
* 4-Aminobutanoate <=> Succinate semialdehyde. 4-Aminobutanoate + 2-Oxoglutarate <=> Succinate semialdehyde + L-Glutamate (R01648, EC 2.6.1.19). Catalysed by 4-aminobutyrate aminotransferase / (S)-3-amino-2-methylpropionate transaminase / 5-aminovalerate transaminase: gabT.
* L-Glutamate <=> L-Glutamyl-tRNA(Glu). tRNA(Glu) + L-Glutamate + ATP <=> L-Glutamyl-tRNA(Glu) + Diphosphate + AMP (R05578, EC 6.1.1.17). Catalysed by glutamyl-tRNA synthetase: B1s21122_04160.
* (S)-4-Amino-5-oxopentanoate <=> 5-Aminolevulinate. 5-Aminolevulinate <=> (S)-4-Amino-5-oxopentanoate (R02272, EC 5.4.3.8). Catalysed by glutamate-1-semialdehyde 2,1-aminomutase: B1s21122_01460, B1s21122_02825.
* 3-Phospho-D-glycerate <=> 3-Phosphonooxypyruvate. 3-Phospho-D-glycerate + NAD+ <=> 3-Phosphonooxypyruvate + NADH + H+ (R01513, EC 1.1.1.95). Catalysed by D-3-phosphoglycerate dehydrogenase / 2-oxoglutarate reductase: B1s21122_02300, B1s21122_04545.
* D-Fructose 6-phosphate <=> D-Fructose 1,6-bisphosphate. Diphosphate + D-Fructose 6-phosphate <=> Orthophosphate + D-Fructose 1,6-bisphosphate (R00764, EC 2.7.1.90). Catalysed by ATP-dependent phosphofructokinase / diphosphate-dependent phosphofructokinase: B1s21122_03995.
* D-Ribose 5-phosphate <=> 5-Phospho-alpha-D-ribose 1-diphosphate. ATP + D-Ribose 5-phosphate <=> AMP + 5-Phospho-alpha-D-ribose 1-diphosphate (R01049, EC 2.7.6.1). Catalysed by ribose-phosphate pyrophosphokinase: B1s21122_05530.
* L-Serine <=> O-Acetyl-L-serine. L-Serine + Acetyl-CoA <=> O-Acetyl-L-serine + CoA (R00586, EC 2.3.1.30). Catalysed by serine O-acetyltransferase: cysE (B1s21122_01760).
* Hydrogen sulfide + O-Acetyl-L-serine <=> Acetate + L-Cysteine. O-Acetyl-L-serine + Hydrogen sulfide <=> L-Cysteine + Acetate (R00897, EC 2.5.1.47). Catalysed by cysteine synthase: cysK (B1s21122_01755).
* L-Serine <=> 5,10-Methylenetetrahydromethanopterin. L-Serine + 5,6,7,8-Tetrahydromethanopterin <=> 5,10-Methylenetetrahydromethanopterin + Glycine + H2O (R09099, EC 2.1.2.1). Catalysed by glycine hydroxymethyltransferase: B1s21122_05085.
* 2-Phospho-D-glycerate <=> 3-Phospho-D-glycerate (R01518, EC 5.4.2.11). Catalysed by 2,3-bisphosphoglycerate-dependent phosphoglycerate mutase: B1s21122_05795.
* alpha-D-Glucose 6-phosphate <=> beta-D-Fructose 6-phosphate (R02740, EC 5.3.1.9). Catalysed by glucose-6-phosphate isomerase: B1s21122_03595.
* L-Aspartate 4-semialdehyde <=> (2S,4S)-4-Hydroxy-2,3,4,5-tetrahydrodipicolinate. L-Aspartate 4-semialdehyde + Pyruvate <=> (2S,4S)-4-Hydroxy-2,3,4,5-tetrahydrodipicolinate + H2O (R10147, EC 4.3.3.7). Catalysed by 4-hydroxy-tetrahydrodipicolinate synthase: dapA (B1s21122_04340).
* 3-Oxopimeloyl-CoA <=> Glutaryl-CoA. 3-Oxopimeloyl-CoA + CoA <=> Glutaryl-CoA + Acetyl-CoA (R05586, EC 2.3.1.16). Catalysed by acetyl-CoA acyltransferase: B1s21122_02520.
* Ammonia <=> L-Glutamine. ATP + L-Glutamate + Ammonia <=> ADP + Orthophosphate + L-Glutamine (R00253, EC 6.3.1.2). Catalysed by glutamine synthetase: B1s21122_01765, glnA (B1s21122_02650).
* O-Succinyl-L-homoserine + Hydrogen sulfide <=> L-Homocysteine + Succinate (R01288, EC 2.5.1.48). Catalysed by cystathionine gamma-synthase: B1s21122_01425.
* UDP-glucose <=> UDP-glucuronate. UDP-glucose + H2O + 2 NAD+ <=> UDP-glucuronate + 2 NADH + 2 H+ (R00286, EC 1.1.1.22). Catalysed by UDPglucose 6-dehydrogenase: B1s21122_01210.
* O-Phospho-L-serine <=> L-Serine. O-Phospho-L-serine + H2O <=> L-Serine + Orthophosphate (R00582, EC 3.1.3.3). Catalysed by phosphoserine phosphatase: serB (B1s21122_03205).
* Ethanol <=> Acetaldehyde. Ethanol + NADP+ <=> Acetaldehyde + NADPH + H+ (R00746, EC 1.1.1.2). Catalysed by alcohol dehydrogenase (NADP+): B1s21122_03240.
* D-Fructose 1-phosphate <=> Glycerone phosphate. D-Fructose 1-phosphate <=> Glycerone phosphate + D-Glyceraldehyde (R02568, EC 4.1.2.13). Catalysed by fructose-bisphosphate aldolase, class I: B1s21122_02895.
* alpha-D-Glucose <=> beta-D-Glucose (R01602, EC 5.1.3.3). Catalysed by aldose 1-epimerase: B1s21122_05855.
* beta-D-Glucose <=> beta-D-Glucose 6-phosphate. ATP + beta-D-Glucose <=> ADP + beta-D-Glucose 6-phosphate (R01600, EC 2.7.1.2). Catalysed by glucokinase: B1s21122_02585.
* beta-D-Glucose <=> beta-D-Glucose 6-phosphate. Polyphosphate + beta-D-Glucose <=> Polyphosphate + beta-D-Glucose 6-phosphate (R02187, EC 2.7.1.63). Catalysed by polyphosphate glucokinase: B1s21122_01055.
* alpha-D-Glucose <=> alpha-D-Glucose 6-phosphate. ATP + alpha-D-Glucose <=> ADP + alpha-D-Glucose 6-phosphate (R01786, EC 2.7.1.2). Catalysed by glucokinase: B1s21122_02585.
* alpha-D-Glucose <=> alpha-D-Glucose 6-phosphate. Polyphosphate + alpha-D-Glucose <=> Polyphosphate + alpha-D-Glucose 6-phosphate (R02189, EC 2.7.1.63). Catalysed by polyphosphate glucokinase: B1s21122_01055.
* Cholesterol <=> Cholest-4-en-3-one. Cholesterol + Oxygen <=> Cholest-4-en-3-one + Hydrogen peroxide (R01459, EC 1.1.3.6). Catalysed by cholesterol oxidase: B1s21122_05720.
* Pyridoxamine <=> Pyridoxal. Pyridoxamine + H2O + Oxygen <=> Pyridoxal + Ammonia + Hydrogen peroxide (R01710, EC 1.4.3.5). Catalysed by pyridoxamine 5'-phosphate oxidase: pdxH (B1s21122_05670).
* Pyridoxine <=> Pyridoxal. Pyridoxine + Oxygen <=> Pyridoxal + Hydrogen peroxide (R01711, EC 1.4.3.5). Catalysed by pyridoxamine 5'-phosphate oxidase: pdxH.
* L-Homoserine <=> O-Phospho-L-homoserine. ATP + L-Homoserine <=> ADP + O-Phospho-L-homoserine (R01771, EC 2.7.1.39). Catalysed by homoserine kinase: B1s21122_05115.
* O-Phospho-L-homoserine <=> L-Threonine. O-Phospho-L-homoserine + H2O <=> L-Threonine + Orthophosphate (R01466, EC 4.2.3.1). Catalysed by threonine synthase: B1s21122_05120.
* L-Threonine <=> Glycine. L-Threonine <=> Glycine + Acetaldehyde (R00751, EC 4.1.2.48). Catalysed by threonine aldolase: B1s21122_03980.
* L-Homoserine <=> L-Aspartate 4-semialdehyde. L-Homoserine + NAD+ <=> L-Aspartate 4-semialdehyde + NADH + H+ (R01773, EC 1.1.1.3). Catalysed by homoserine dehydrogenase: B1s21122_05125.
* L-Homoserine <=> L-Aspartate 4-semialdehyde. L-Homoserine + NADP+ <=> L-Aspartate 4-semialdehyde + NADPH + H+ (R01775, EC 1.1.1.3). Catalysed by homoserine dehydrogenase: B1s21122_05125.
* L-Homoserine <=> O-Succinyl-L-homoserine. Succinyl-CoA + L-Homoserine <=> CoA + O-Succinyl-L-homoserine (R01777, EC 2.3.1.46). Catalysed by homoserine O-acetyltransferase/O-succinyltransferase: B1s21122_02395.
* L-Rhamnose <=> L-Rhamnulose (R02437, EC 5.3.1.14). Catalysed by L-rhamnose isomerase / sugar isomerase: rhaI (B1s21122_02325).
* L-Rhamnulose <=> L-Rhamnulose 1-phosphate. ATP + L-Rhamnulose <=> ADP + L-Rhamnulose 1-phosphate (R03014, EC 2.7.1.5). Catalysed by rhamnulokinase: B1s21122_02275, B1s21122_02335.
* 2-Dehydro-3-deoxy-L-rhamnonate <=> 2,4-Diketo-3-deoxy-L-fuconate. 2-Dehydro-3-deoxy-L-rhamnonate + NAD+ <=> 2,4-Diketo-3-deoxy-L-fuconate + NADH + H+ (R11339, EC 1.1.1.401). Catalysed by 2-dehydro-3-deoxy-L-rhamnonate dehydrogenase (NAD+): B1s21122_04950.
* LL-2,6-Diaminoheptanedioate <=> meso-2,6-Diaminoheptanedioate (R02735, EC 5.1.1.7). Catalysed by diaminopimelate epimerase: dapF (B1s21122_04270).
* meso-2,6-Diaminoheptanedioate <=> L-Lysine. meso-2,6-Diaminoheptanedioate <=> L-Lysine + CO2 (R00451, EC 4.1.1.20). Catalysed by diaminopimelate decarboxylase: lysA (B1s21122_05130).
* D-Allose 6-phosphate <=> D-Allulose 6-phosphate (R09030, EC 5.3.1.6). Catalysed by ribose 5-phosphate isomerase B: B1s21122_04700.
* 7-Methyl-3-oxo-6-octenoyl-CoA <=> 5-Methylhex-4-enoyl-CoA + Acetyl-CoA. 7-Methyl-3-oxo-6-octenoyl-CoA + CoA <=> 5-Methylhex-4-enoyl-CoA + Acetyl-CoA (R08091, EC 2.3.1.16). Catalysed by acetyl-CoA acyltransferase: B1s21122_02520.
* 5-Methyl-3-oxo-4-hexenoyl-CoA <=> 3-Methylcrotonyl-CoA. 5-Methyl-3-oxo-4-hexenoyl-CoA + CoA <=> 3-Methylcrotonyl-CoA + Acetyl-CoA (R08095, EC 2.3.1.16). Catalysed by acetyl-CoA acyltransferase: B1s21122_02520.
* O-Phospho-L-serine <=> 3-Phosphonooxypyruvate. O-Phospho-L-serine + 2-Oxoglutarate <=> 3-Phosphonooxypyruvate + L-Glutamate (R04173, EC 2.6.1.52). Catalysed by phosphoserine aminotransferase: B1s21122_05675.
* 2,3,4,5-Tetrahydrodipicolinate <=> (2S,4S)-4-Hydroxy-2,3,4,5-tetrahydrodipicolinate. 2,3,4,5-Tetrahydrodipicolinate + NAD+ + H2O <=> (2S,4S)-4-Hydroxy-2,3,4,5-tetrahydrodipicolinate + NADH + H+ (R04198, EC 1.17.1.8). Catalysed by 4-hydroxy-tetrahydrodipicolinate reductase: B1s21122_04365.
* 2,3,4,5-Tetrahydrodipicolinate <=> (2S,4S)-4-Hydroxy-2,3,4,5-tetrahydrodipicolinate. 2,3,4,5-Tetrahydrodipicolinate + NADP+ + H2O <=> (2S,4S)-4-Hydroxy-2,3,4,5-tetrahydrodipicolinate + NADPH + H+ (R04199, EC 1.17.1.8). Catalysed by 4-hydroxy-tetrahydrodipicolinate reductase: B1s21122_04365.
* 2,3,4,5-Tetrahydrodipicolinate <=> N-Succinyl-2-L-amino-6-oxoheptanedioate. Succinyl-CoA + 2,3,4,5-Tetrahydrodipicolinate + H2O <=> CoA + N-Succinyl-2-L-amino-6-oxoheptanedioate (R04365, EC 2.3.1.117). Catalysed by 2,3,4,5-tetrahydropyridine-2,6-dicarboxylate N-succinyltransferase: dapD (B1s21122_01225).
* Chloroacetaldehyde <=> Chloroacetic acid. Chloroacetaldehyde + NAD+ + H2O <=> Chloroacetic acid + NADH + H+ (R05286, EC 1.2.1.3). Catalysed by aldehyde dehydrogenase (NAD+): B1s21122_01175.
* trans-3-Chloroallyl aldehyde <=> trans-3-Chloroacrylic acid. trans-3-Chloroallyl aldehyde + H2O <=> trans-3-Chloroacrylic acid + 2 H+ (R05237, EC 1.2.1.3). Catalysed by aldehyde dehydrogenase (NAD+): B1s21122_01175.
* cis-3-Chloroallyl aldehyde <=> cis-3-Chloroacrylic acid. cis-3-Chloroallyl aldehyde + H2O <=> cis-3-Chloroacrylic acid + 2 H+ (R05238, EC 1.2.1.3). Catalysed by aldehyde dehydrogenase (NAD+): B1s21122_01175.
* Benzoylacetyl-CoA <=> Benzoyl-CoA. Benzoylacetyl-CoA + CoA <=> Benzoyl-CoA + Acetyl-CoA (R05506, EC 2.3.1.16). Catalysed by acetyl-CoA acyltransferase: B1s21122_02520.
* Phenylpropanoate <=> cis-3-(Carboxy-ethyl)-3,5-cyclo-hexadiene-1,2-diol. Phenylpropanoate + Oxygen + NADH + H+ <=> cis-3-(Carboxy-ethyl)-3,5-cyclo-hexadiene-1,2-diol + NAD+ (R06782, EC 1.14.12.19). Catalysed by 3-phenylpropionate/trans-cinnamate dioxygenase ferredoxin component: B1s21122_03560.
* Links (R)-(+)-Citronellal and Citronellate. (R)-(+)-Citronellal + NAD+ + H2O <=> Citronellate + NADH + H+ (R08087, EC 1.2.1.-). Catalysed by citronellol/citronellal dehydrogenase: B1s21122_02630.
* Links (S)-(-)-Citronellal and Citronellate. (S)-(-)-Citronellal + NAD+ + H2O <=> Citronellate + NADH + H+ (R08096, EC 1.2.1.-). Catalysed by citronellol/citronellal dehydrogenase: B1s21122_02630.
* L-Fucose <=> L-Fucono-1,5-lactone. L-Fucose + NAD+ <=> L-Fucono-1,5-lactone + NADH + H+ (R08926, EC 1.1.1.122). Catalysed by D-threo-aldose 1-dehydrogenase: B1s21122_01865.
* L-Fucono-1,5-lactone <=> L-Fuconate. L-Fucono-1,5-lactone + H2O <=> L-Fuconate (R10689, EC 3.1.1.120). Catalysed by L-fucono-1,5-lactonase: B1s21122_01945.
* L-Fuconate <=> 2-Dehydro-3-deoxy-L-fuconate. L-Fuconate <=> 2-Dehydro-3-deoxy-L-fuconate + H2O (R03688, EC 4.2.1.68). Catalysed by L-fuconate dehydratase: B1s21122_01955.
* Links beta-Citronellol and (R)-(+)-Citronellal. beta-Citronellol + NAD+ <=> (R)-(+)-Citronellal + NADH + H+ (R10125, EC 1.1.1.-). Catalysed by citronellol/citronellal dehydrogenase: B1s21122_02630.
* Links (-)-Citronellol and (S)-(-)-Citronellal. (-)-Citronellol + NAD+ <=> (S)-(-)-Citronellal + NADH + H+ (R10126, EC 1.1.1.-). Catalysed by citronellol/citronellal dehydrogenase: B1s21122_02630.
* 3,24-Dioxocholest-4-en-26-oyl-CoA <=> 3-Oxochol-4-en-24-oyl-CoA. 3,24-Dioxocholest-4-en-26-oyl-CoA + CoA <=> 3-Oxochol-4-en-24-oyl-CoA + Propanoyl-CoA (R13467, EC 2.3.1.16). Catalysed by acetyl-CoA acyltransferase: B1s21122_02520.
* 3,22-Dioxochol-4-en-24-oyl-CoA <=> 3-Oxopregnene-20-carboxyl-CoA. 3,22-Dioxochol-4-en-24-oyl-CoA + CoA <=> 3-Oxopregnene-20-carboxyl-CoA + Acetyl-CoA (R13471, EC 2.3.1.16). Catalysed by acetyl-CoA acyltransferase: B1s21122_02520.
* 3-[(3aS,4S,5R,7aS)-5-Hydroxy-7a-methyl-1-oxooctahydro-1H-inden-4-yl]-3-oxopropanoyl-CoA <=> (3aS,4S,5R,7aS)-5-Hydroxy-7a-methyl-1-oxooctahydro-1H-indene-4-carboxyl-CoA + Acetyl-CoA. 3-[(3aS,4S,5R,7aS)-5-Hydroxy-7a-methyl-1-oxooctahydro-1H-inden-4-yl]-3-oxopropanoyl-CoA + CoA <=> (3aS,4S,5R,7aS)-5-Hydroxy-7a-methyl-1-oxooctahydro-1H-indene-4-carboxyl-CoA + Acetyl-CoA (R13479, EC 2.3.1.16). Catalysed by acetyl-CoA acyltransferase: B1s21122_02520.
* 9-Carboxy-6-methyl-3,7-dioxononanoyl-CoA <=> 7-Carboxy-4-methyl-5-oxoheptanoyl-CoA. 9-Carboxy-6-methyl-3,7-dioxononanoyl-CoA + CoA <=> 7-Carboxy-4-methyl-5-oxoheptanoyl-CoA + Acetyl-CoA (R13483, EC 2.3.1.16). Catalysed by acetyl-CoA acyltransferase: B1s21122_02520.

Modules complete in this genome
* Pentose phosphate pathway, non-oxidative phase, fructose-6P => ribose-5P (M00007)
* CAM (Crassulacean acid metabolism), dark (M00168)
